Pathway: Biosynthesis of secondary metabolites - Chloroflexus aurantiacus (part 2 of 3)
KEGG pathway cau01110
Organism: Chloroflexus aurantiacus (Prokaryotes > Bacteria > Chloroflexota > Chloroflexus)
Genes are placed on KEGG's reference pathway by orthology. The organism may not use every step.

[C5 isoprenoid biosynthesis, mevalonate pathway, archaea (module M00849, partly present)]
9) (R)-Mevalonate 3,5-bisphosphate <=> Isopentenyl phosphate. Reaction R10781. No gene is listed for this step.
10) Isopentenyl phosphate <=> Isopentenyl diphosphate. ATP + Isopentenyl phosphate <=> ADP + Isopentenyl diphosphate (R10093, EC 2.7.4.26). Catalysed by isopentenyl phosphate kinase: Caur_0506.
11) Isopentenyl diphosphate <=> Dimethylallyl diphosphate (R01123, EC 5.3.3.2). Catalysed by isopentenyl-diphosphate Delta-isomerase: Caur_3877.

[Trehalose biosynthesis, D-glucose-1P => trehalose (module M00565, partly present)]
1) D-Glucose 1-phosphate <=> ADP-glucose. ATP + D-Glucose 1-phosphate <=> Diphosphate + ADP-glucose (R00948, EC 2.7.7.27). Catalysed by glucose-1-phosphate adenylyltransferase: Caur_2522, Caur_2523.
2) ADP-glucose <=> Amylose. Reaction R02421. No gene is listed for this step.
3) Amylose <=> Starch (R02110, EC 2.4.1.18). Catalysed by 1,4-alpha-glucan branching enzyme: Caur_1161.
4) Starch <=> Maltodextrin. Starch + n H2O <=> (n+1) Maltodextrin (R11261, EC 3.2.1.68). Catalysed by isoamylase: Caur_3107.
5) Maltodextrin <=> 1-alpha-D-[(1->4)-alpha-D-Glucosyl](n-1)-alpha-D-glucopyranoside (R01824, EC 5.4.99.15). Catalysed by (1->4)-alpha-D-glucan 1-alpha-D-glucosylmutase: Caur_1164.
6) 1-alpha-D-[(1->4)-alpha-D-Glucosyl](n-1)-alpha-D-glucopyranoside <=> alpha,alpha-Trehalose. 1-alpha-D-[(1->4)-alpha-D-Glucosyl](n-1)-alpha-D-glucopyranoside + H2O <=> alpha,alpha-Trehalose + Maltodextrin (R11256, EC 3.2.1.141). Catalysed by maltooligosyltrehalose trehalohydrolase: Caur_1162.

[Ornithine-ammonia cycle (module M00978, partly present)]
1) Ammonia <=> L-Glutamine. ATP + L-Glutamate + Ammonia <=> ADP + Orthophosphate + L-Glutamine (R00253, EC 6.3.1.2). Catalysed by glutamine synthetase: Caur_0844, Caur_1448, Caur_3395.
2) L-Glutamine <=> Carbamoyl phosphate. 2 ATP + L-Glutamine + HCO3- + H2O <=> 2 ADP + Orthophosphate + L-Glutamate + Carbamoyl phosphate (R00575, EC 6.3.5.5). Catalysed by carbamoyl-phosphate synthase large subunit: Caur_1772; carbamoyl-phosphate synthase small subunit: Caur_0865.
3) Carbamoyl phosphate <=> L-Citrulline. Carbamoyl phosphate + L-Ornithine <=> Orthophosphate + L-Citrulline (R01398, EC 2.1.3.3). Catalysed by ornithine carbamoyltransferase: Caur_1579.
4) L-Citrulline <=> N-(L-Arginino)succinate. ATP + L-Citrulline + L-Aspartate <=> AMP + Diphosphate + N-(L-Arginino)succinate (R01954, EC 6.3.4.5). Catalysed by argininosuccinate synthase: Caur_3544.
5) N-(L-Arginino)succinate <=> L-Arginine. N-(L-Arginino)succinate <=> Fumarate + L-Arginine (R01086, EC 4.3.2.1). Catalysed by argininosuccinate lyase: Caur_3348.
6) L-Arginine <=> CO2 + Ammonia. Reaction R13308. No gene is listed for this step.

[Pantothenate biosynthesis, valine/L-aspartate => pantothenate (module M00119, partly present)]
1) L-Valine <=> 3-Methyl-2-oxobutanoic acid. Reaction R01214 (Caur_0488, Caur_1435), as in step 5 of module M00019.
2) 3-Methyl-2-oxobutanoic acid <=> 2-Dehydropantoate. 5,10-Methylenetetrahydrofolate + 3-Methyl-2-oxobutanoic acid + H2O <=> Tetrahydrofolate + 2-Dehydropantoate (R01226, EC 2.1.2.11). Catalysed by 3-methyl-2-oxobutanoate hydroxymethyltransferase: Caur_2208.
3) 2-Dehydropantoate <=> (R)-Pantoate. (R)-Pantoate + NADP+ <=> 2-Dehydropantoate + NADPH + H+ (R02472, EC 1.1.1.169). Catalysed by 2-dehydropantoate 2-reductase: Caur_2002, Caur_2042, Caur_2859, Caur_3356.
4) New starting compound: L-Aspartate <=> beta-Alanine. Reaction R00489. No gene is listed for this step.
5) (R)-Pantoate + beta-Alanine <=> Pantothenate. ATP + (R)-Pantoate + beta-Alanine <=> AMP + Diphosphate + Pantothenate (R02473, EC 6.3.2.1). Catalysed by pantoate--beta-alanine ligase: Caur_2207.

[Phenylalanine biosynthesis, chorismate => phenylpyruvate => phenylalanine (module M00024, partly present)]
1) Chorismate <=> Prephenate (R01715, EC 5.4.99.5). Catalysed by chorismate mutase: Caur_2228.
2) Prephenate <=> Phenylpyruvate. Prephenate <=> Phenylpyruvate + H2O + CO2 (R01373, EC 4.2.1.51). Catalysed by prephenate dehydratase: Caur_0167.
3) Phenylpyruvate <=> L-Phenylalanine. L-Phenylalanine + 2-Oxoglutarate <=> Phenylpyruvate + L-Glutamate (R00694, EC 2.6.1.1, 2.6.1.9). Catalysed by aspartate aminotransferase: Caur_2355; histidinol-phosphate aminotransferase: Caur_1172, Caur_1932.

[Zeaxanthin biosynthesis, lycopene => beta-carotene => zeaxanthin (module M01045, partly present)]
1) Lycopene <=> gamma-Carotene (R05341, EC 5.5.1.19). Catalysed by lycopene beta-cyclase: Caur_1819.
2) gamma-Carotene <=> beta-Carotene (R03824, EC 5.5.1.19). Catalysed by lycopene beta-cyclase: Caur_1819.
3) beta-Carotene <=> beta-Cryptoxanthin. Reaction R07558. No gene is listed for this step.
4) beta-Cryptoxanthin <=> Zeaxanthin. Reaction R07559. No gene is listed for this step.

[Further reactions]
- 3-Oxo-OPC8-CoA <=> OPC6-CoA. OPC6-CoA + Acetyl-CoA <=> CoA + 3-Oxo-OPC8-CoA (R07891, EC 2.3.1.16). Catalysed by acetyl-CoA acyltransferase: Caur_3220.
- 3-Oxo-OPC6-CoA <=> OPC4-CoA. OPC4-CoA + Acetyl-CoA <=> CoA + 3-Oxo-OPC6-CoA (R07895, EC 2.3.1.16). Catalysed by acetyl-CoA acyltransferase: Caur_3220.
- 3-Oxo-OPC4-CoA <=> (+)-7-Isojasmonic acid CoA. (+)-7-Isojasmonic acid CoA + Acetyl-CoA <=> CoA + 3-Oxo-OPC4-CoA (R07899, EC 2.3.1.16). Catalysed by acetyl-CoA acyltransferase: Caur_3220.
- Phytyl diphosphate + Homogentisate <=> 2-Methyl-6-phytylquinol. Phytyl diphosphate + Homogentisate <=> 2-Methyl-6-phytylquinol + Diphosphate + CO2 (R07500, EC 2.5.1.115). Catalysed by homogentisate phytyltransferase / homogentisate geranylgeranyltransferase: Caur_3427.
- Geranylgeranyl diphosphate + Homogentisate <=> 6-Geranylgeranyl-2-methylbenzene-1,4-diol. Geranylgeranyl diphosphate + Homogentisate <=> Diphosphate + 6-Geranylgeranyl-2-methylbenzene-1,4-diol + CO2 (R10708, EC 2.5.1.116). Catalysed by homogentisate phytyltransferase / homogentisate geranylgeranyltransferase: Caur_3427.
- (5S,6S)-6-Amino-5-hydroxycyclohexa-1,3-diene-1-carboxylate <=> (1R,6S)-6-Amino-5-oxocyclohex-2-ene-1-carboxylate (R09707, EC 5.3.3.17). Catalysed by trans-2,3-dihydro-3-hydroxyanthranilate isomerase: Caur_2870.
- 2-Phosphoglycolate <=> Glycolate. 2-Phosphoglycolate + H2O <=> Glycolate + Orthophosphate (R01334, EC 3.1.3.18). Catalysed by phosphoglycolate phosphatase: Caur_2810.
- Glycolate + Oxygen <=> Glyoxylate + Hydrogen peroxide (R00475, EC 1.1.3.15). Catalysed by glycolate dehydrogenase FAD-linked subunit: Caur_1145, Caur_2132; glycolate dehydrogenase FAD-binding subunit: Caur_1144, Caur_2133; glycolate dehydrogenase iron-sulfur subunit: Caur_2135.
- Glycine <=> L-Serine. 5,10-Methylenetetrahydrofolate + Glycine + H2O <=> Tetrahydrofolate + L-Serine (R00945, EC 2.1.2.1). Catalysed by glycine hydroxymethyltransferase: Caur_2543.
- Hydroxypyruvate <=> D-Glycerate. D-Glycerate + NAD+ <=> Hydroxypyruvate + NADH + H+ (R01388, EC 1.1.1.26). Catalysed by glyoxylate reductase: Caur_0825.
- Glycine <=> Ammonia. Glycine + Tetrahydrofolate + NAD+ <=> 5,10-Methylenetetrahydrofolate + Ammonia + CO2 + NADH + H+ (R01221, EC 1.4.1.27). Catalysed by glycine cleavage system P protein (glycine dehydrogenase) subunit 1: Caur_3499; glycine cleavage system P protein (glycine dehydrogenase) subunit 2: Caur_3501; dihydrolipoyl dehydrogenase: Caur_2840; glycine cleavage system T protein (aminomethyltransferase): Caur_3497; glycine cleavage system H protein: Caur_3498.
- 2-Methoxy-6-all-trans-polyprenyl-1,4-benzoquinol <=> 5-Methoxy-2-methyl-3-(all-trans-polyprenyl)benzene-1,4-diol. S-Adenosyl-L-methionine + 2-Methoxy-6-all-trans-polyprenyl-1,4-benzoquinol <=> S-Adenosyl-L-homocysteine + 5-Methoxy-2-methyl-3-(all-trans-polyprenyl)benzene-1,4-diol (R09737, EC 2.1.1.201). Catalysed by demethylmenaquinone methyltransferase / 2-methoxy-6-polyprenyl-1,4-benzoquinol methylase: Caur_3644.
- D-Fructose 6-phosphate <=> D-Mannose 6-phosphate. D-Mannose 6-phosphate <=> D-Fructose 6-phosphate (R00772, EC 5.3.1.8). Catalysed by mannose-6-phosphate isomerase: Caur_1838.
- D-Mannose 6-phosphate <=> D-Mannose 1-phosphate (R01818, EC 5.4.2.8). Catalysed by phosphomannomutase: Caur_0044; phosphomannomutase / phosphoglucomutase: Caur_1516; mannose-1-phosphate guanylyltransferase / phosphomannomutase: Caur_2960.
- D-Mannose 1-phosphate <=> GDP-mannose. GTP + D-Mannose 1-phosphate <=> Diphosphate + GDP-mannose (R00885, EC 2.7.7.13). Catalysed by mannose-1-phosphate guanylyltransferase: Caur_2687; mannose-1-phosphate guanylyltransferase / phosphomannomutase: Caur_2960.
- Isopenicillin N <=> Penicillin N (R04147, EC 5.1.1.17). Catalysed by isopenicillin-N epimerase: Caur_1659.
- Anthraniloyl-CoA <=> 2-Methylquinolin-4-ol. Anthraniloyl-CoA + 2 Malonyl-CoA <=> 2-Methylquinolin-4-ol + 3 CO2 + 3 CoA (R12049, EC 2.3.1.-). Catalysed by acyl carrier protein: Caur_3419.
- Indoleglycerol phosphate <=> Indole. Indoleglycerol phosphate <=> Indole + D-Glyceraldehyde 3-phosphate (R02340, EC 4.2.1.20). Catalysed by tryptophan synthase alpha chain: Caur_0683; tryptophan synthase beta chain: Caur_2705; tryptophan synthase beta chain: Caur_1411.
- L-Methionine <=> S-Adenosyl-L-methionine. Orthophosphate + Diphosphate + S-Adenosyl-L-methionine <=> ATP + L-Methionine + H2O (R00177, EC 2.5.1.6). Catalysed by S-adenosylmethionine synthetase: Caur_3020.
- (R)-5-Diphosphomevalonate <=> Isopentenyl diphosphate. ATP + (R)-5-Diphosphomevalonate <=> ADP + Orthophosphate + Isopentenyl diphosphate + CO2 (R01121, EC 4.1.1.33). Catalysed by diphosphomevalonate decarboxylase: Caur_0617.
- L-Tryptophan <=> Tryptamine. L-Tryptophan <=> Tryptamine + CO2 (R00685, EC 4.1.1.105, 4.1.1.28). Catalysed by aromatic-L-amino-acid/L-tryptophan decarboxylase: Caur_2842.
- delta-Carotene <=> alpha-Carotene (R06962, EC 5.5.1.19). Catalysed by lycopene beta-cyclase: Caur_1819.
- L-Arogenate <=> L-Phenylalanine. L-Arogenate <=> L-Phenylalanine + H2O + CO2 (R00691, EC 4.2.1.51). Catalysed by prephenate dehydratase: Caur_0167.
- trans,trans-Farnesyl diphosphate <=> di-trans,poly-cis-Undecaprenyl diphosphate. trans,trans-Farnesyl diphosphate + 8 Isopentenyl diphosphate <=> di-trans,poly-cis-Undecaprenyl diphosphate + 8 Diphosphate (R06447, EC 2.5.1.31). Catalysed by undecaprenyl diphosphate synthase: Caur_3569.
- Acyl-carrier protein + Malonyl-CoA <=> Malonyl-[acyl-carrier protein]. Malonyl-CoA + Acyl-carrier protein <=> CoA + Malonyl-[acyl-carrier protein] (R01626, EC 2.3.1.39). Catalysed by [acyl-carrier-protein] S-malonyltransferase: Caur_2407.
- Acetyl-CoA <=> Malonyl-CoA. ATP + Acetyl-CoA + HCO3- <=> ADP + Orthophosphate + Malonyl-CoA (R00742, EC 6.4.1.2). Catalysed by acetyl-CoA carboxylase, biotin carboxylase subunit: Caur_3421; acetyl-CoA carboxylase carboxyl transferase subunit alpha: Caur_1647; acetyl-CoA carboxylase carboxyl transferase subunit beta: Caur_1648; acetyl-CoA carboxylase biotin carboxyl carrier protein: Caur_3739; acetyl-CoA/propionyl-CoA/long-chain acyl-CoA carboxylase, biotin carboxylase, biotin carboxyl carrier protein: Caur_1378.
- Acetate <=> Acetyl-CoA. ATP + Acetate + CoA <=> AMP + Diphosphate + Acetyl-CoA (R00235, EC 6.2.1.1). Catalysed by acetyl-CoA synthetase: Caur_0003.
- Propanoyl-CoA + Acetyl-CoA <=> 2-Methylacetoacetyl-CoA. Propanoyl-CoA + Acetyl-CoA <=> CoA + 2-Methylacetoacetyl-CoA (R00927, EC 2.3.1.16). Catalysed by acetyl-CoA acyltransferase: Caur_3220.
- cis-beta-D-Glucosyl-2-hydroxycinnamate <=> cis-2-Hydroxycinnamate. cis-beta-D-Glucosyl-2-hydroxycinnamate + H2O <=> cis-2-Hydroxycinnamate + D-Glucose (R04998, EC 3.2.1.21). Catalysed by beta-glucosidase: Caur_0379, Caur_1073, Caur_1075, Caur_3869; beta-glucosidase: Caur_0360, Caur_1548.
- Malonyl-CoA <=> Dodecanoyl-[acyl-carrier protein]. Malonyl-CoA + Acetyl-CoA <=> Dodecanoyl-[acyl-carrier protein] (R11671). Catalysed by 3-oxoacyl-[acyl-carrier protein] reductase: Caur_2408, Caur_2409, Caur_3184, Caur_3262, Caur_3422, Caur_3773; enoyl-[acyl-carrier protein] reductase I: Caur_2911; [acyl-carrier-protein] S-malonyltransferase: Caur_2407.
- L-Aspartate <=> Oxaloacetate. L-Aspartate + 2-Oxoglutarate <=> Oxaloacetate + L-Glutamate (R00355, EC 2.6.1.1). Catalysed by aspartate aminotransferase: Caur_2355.
- Phosphoenolpyruvate + Glycerone <=> Pyruvate + Glycerone phosphate (R01012, EC 2.7.1.121). Catalysed by phosphoenolpyruvate---glycerone phosphotransferase subunit DhaK: Caur_3294.
- Heptaprenylglycerol <=> Diacetylheptaprenylglycerol. Heptaprenylglycerol + 2 Acetyl-CoA <=> Diacetylheptaprenylglycerol + 2 CoA (R12701, EC 2.3.1.-). Catalysed by heptaprenylglycerol acetyltransferase: Caur_0098.
- Pyruvate <=> Phosphoenolpyruvate. ATP + Pyruvate <=> ADP + Phosphoenolpyruvate (R00200, EC 2.7.1.40). Catalysed by pyruvate kinase: Caur_3128.
- Pyruvate <=> Acetyl-CoA. Pyruvate + CoA + NAD+ <=> Acetyl-CoA + CO2 + NADH + H+ (R00209, EC 1.2.1.104). Catalysed by pyruvate dehydrogenase E1 component subunit alpha: Caur_1972; pyruvate dehydrogenase E1 component subunit beta: Caur_1973; pyruvate dehydrogenase E1 component: Caur_2805; dihydrolipoyl dehydrogenase: Caur_2840; pyruvate dehydrogenase E2 component (dihydrolipoyllysine-residue acetyltransferase): Caur_1333, Caur_1974.
- Pyruvate <=> Acetyl-CoA. 2 Reduced ferredoxin + Acetyl-CoA + CO2 + 2 H+ <=> 2 Oxidized ferredoxin + Pyruvate + CoA (R01196, EC 1.2.7.1, 1.2.7.11). Catalysed by 2-oxoglutarate/2-oxoacid ferredoxin oxidoreductase subunit alpha: Caur_0249, Caur_0952; 2-oxoglutarate/2-oxoacid ferredoxin oxidoreductase subunit beta: Caur_0250, Caur_0953; pyruvate-ferredoxin/flavodoxin oxidoreductase: Caur_2080.
- Oxaloacetate <=> Phosphoenolpyruvate. GTP + Oxaloacetate <=> GDP + Phosphoenolpyruvate + CO2 (R00431, EC 4.1.1.32). Catalysed by phosphoenolpyruvate carboxykinase (GTP): Caur_2331.
- Oxaloacetate <=> Phosphoenolpyruvate. ITP + Oxaloacetate <=> IDP + Phosphoenolpyruvate + CO2 (R00726, EC 4.1.1.32). Catalysed by phosphoenolpyruvate carboxykinase (GTP): Caur_2331.
- 3,4-Dihydroxy-L-phenylalanine <=> Dopamine. 3,4-Dihydroxy-L-phenylalanine <=> Dopamine + CO2 (R02080, EC 4.1.1.28). Catalysed by aromatic-L-amino-acid/L-tryptophan decarboxylase: Caur_2842.
- Dopamine <=> 3,4-Dihydroxyphenylacetaldehyde. Dopamine + H2O + Oxygen <=> 3,4-Dihydroxyphenylacetaldehyde + Ammonia + Hydrogen peroxide (R04300, EC 1.4.3.4). Catalysed by monoamine oxidase: Caur_1376.
- L-Tyrosine <=> 3-(4-Hydroxyphenyl)pyruvate. L-Tyrosine + 2-Oxoglutarate <=> 3-(4-Hydroxyphenyl)pyruvate + L-Glutamate (R00734, EC 2.6.1.1, 2.6.1.9). Catalysed by aspartate aminotransferase: Caur_2355; histidinol-phosphate aminotransferase: Caur_1172, Caur_1932.
- L-Tyrosine <=> Tyramine. L-Tyrosine <=> Tyramine + CO2 (R00736, EC 4.1.1.28). Catalysed by aromatic-L-amino-acid/L-tryptophan decarboxylase: Caur_2842.
- Geranylgeranyl diphosphate <=> Phytyl diphosphate. Geranylgeranyl diphosphate + 3 H+ + 3 NADPH <=> Phytyl diphosphate + 3 NADP+ (R02063, EC 1.3.1.83). Catalysed by geranylgeranyl diphosphate/geranylgeranyl-bacteriochlorophyllide a reductase: Caur_2087.
- all-trans-Neurosporene <=> beta-Zeacarotene (R04801, EC 5.5.1.19). Catalysed by lycopene beta-cyclase: Caur_1819.
- Dimethylallyl diphosphate <=> tRNA containing 6-isopentenyladenosine. Dimethylallyl diphosphate + tRNA adenine <=> Diphosphate + tRNA containing 6-isopentenyladenosine (R01122, EC 2.5.1.75). Catalysed by tRNA dimethylallyltransferase: Caur_0351.
- Menaquinone <=> Menaquinol. Menaquinone + H+ + NADH <=> Menaquinol + NAD+ (R02964, EC 1.6.5.2). Catalysed by NAD(P)H dehydrogenase (quinone): Caur_2571.
- Phylloquinol <=> Phylloquinone. Phylloquinone + NADH + H+ <=> Phylloquinol + NAD+ (R03816, EC 1.6.5.2). Catalysed by NAD(P)H dehydrogenase (quinone): Caur_2571.
- 2-Oxoglutarate <=> (R)-2-Hydroxybutane-1,2,4-tricarboxylate. Acetyl-CoA + H2O + 2-Oxoglutarate <=> (R)-2-Hydroxybutane-1,2,4-tricarboxylate + CoA (R00271, EC 2.3.3.14). Catalysed by homocitrate synthase: Caur_0328.
- (R)-2-Hydroxybutane-1,2,4-tricarboxylate <=> (Z)-But-1-ene-1,2,4-tricarboxylate. (R)-2-Hydroxybutane-1,2,4-tricarboxylate <=> (Z)-But-1-ene-1,2,4-tricarboxylate + H2O (R03444, EC 4.2.1.114). Catalysed by methanogen homoaconitase large subunit: Caur_0329; methanogen homoaconitase small subunit: Caur_0330.
- 2-Oxoglutarate <=> Succinyl-CoA. 2 Reduced ferredoxin + Succinyl-CoA + CO2 + 2 H+ <=> 2 Oxidized ferredoxin + 2-Oxoglutarate + CoA (R01197, EC 1.2.7.11, 1.2.7.3). Catalysed by 2-oxoglutarate/2-oxoacid ferredoxin oxidoreductase subunit alpha: Caur_0249, Caur_0952; 2-oxoglutarate/2-oxoacid ferredoxin oxidoreductase subunit beta: Caur_0250, Caur_0953.
- 2-Oxoglutarate <=> Succinyl-CoA. 2-Oxoglutarate + CoA + NAD+ <=> Succinyl-CoA + CO2 + NADH + H+ (R08549, EC 1.2.1.105). Catalysed by 2-oxoglutarate dehydrogenase E1 component: Caur_3727; dihydrolipoyl dehydrogenase: Caur_2840; 2-oxoglutarate dehydrogenase E2 component (dihydrolipoamide succinyltransferase): Caur_3726.
- L-Glutamate <=> L-Glutamyl 5-phosphate. ATP + L-Glutamate <=> ADP + L-Glutamyl 5-phosphate (R00239, EC 2.7.2.11). Catalysed by glutamate 5-kinase: Caur_1534.
- L-Glutamate <=> N-Acetyl-L-glutamate. Acetyl-CoA + L-Glutamate <=> CoA + N-Acetyl-L-glutamate (R00259, EC 2.3.1.1). Catalysed by amino-acid N-acetyltransferase: Caur_3347; glutamate N-acetyltransferase / amino-acid N-acetyltransferase: Caur_1252, Caur_3350.
- N-Acetyl-L-glutamate <=> N-Acetyl-L-glutamate 5-phosphate. ATP + N-Acetyl-L-glutamate <=> ADP + N-Acetyl-L-glutamate 5-phosphate (R02649, EC 2.7.2.8). Catalysed by acetylglutamate kinase: Caur_3407.
- Uroporphyrinogen I <=> Coproporphyrinogen I. Uroporphyrinogen I <=> Coproporphyrinogen I + 4 CO2 (R04972, EC 4.1.1.37). Catalysed by uroporphyrinogen decarboxylase: Caur_2597.
- Coproporphyrinogen III <=> Coproporphyrin III. Coproporphyrinogen III + 3 Oxygen <=> Coproporphyrin III + 3 Hydrogen peroxide (R04178, EC 1.3.3.15). Catalysed by protoporphyrinogen/coproporphyrinogen III oxidase: Caur_0645.
- Protoporphyrin <=> Magnesium protoporphyrin. ATP + Protoporphyrin + Magnesium cation + H2O <=> ADP + Orthophosphate + Magnesium protoporphyrin + 2 H+ (R03877, EC 6.6.1.1). Catalysed by magnesium chelatase subunit H: Caur_2591, Caur_3151, Caur_3371; magnesium chelatase subunit D: Caur_0117, Caur_0420; magnesium chelatase subunit I: Caur_0419.
- Magnesium protoporphyrin <=> Magnesium protoporphyrin monomethyl ester. S-Adenosyl-L-methionine + Magnesium protoporphyrin <=> S-Adenosyl-L-homocysteine + Magnesium protoporphyrin monomethyl ester (R04237, EC 2.1.1.11). Catalysed by magnesium-protoporphyrin O-methyltransferase: Caur_2588.
- Magnesium protoporphyrin monomethyl ester <=> 13(1)-Hydroxy-magnesium-protoporphyrin IX 13-monomethyl ester. Magnesium protoporphyrin monomethyl ester + NADPH + H+ + Oxygen <=> 13(1)-Hydroxy-magnesium-protoporphyrin IX 13-monomethyl ester + NADP+ + H2O (R06265, EC 1.14.13.81). Catalysed by magnesium-protoporphyrin IX monomethyl ester (oxidative) cyclase: Caur_2590.
- 13(1)-Hydroxy-magnesium-protoporphyrin IX 13-monomethyl ester <=> 13(1)-Oxo-magnesium-protoporphyrin IX 13-monomethyl ester. 13(1)-Hydroxy-magnesium-protoporphyrin IX 13-monomethyl ester + NADPH + H+ + Oxygen <=> 13(1)-Oxo-magnesium-protoporphyrin IX 13-monomethyl ester + NADP+ + 2 H2O (R06266, EC 1.14.13.81). Catalysed by magnesium-protoporphyrin IX monomethyl ester (oxidative) cyclase: Caur_2590.
- 13(1)-Oxo-magnesium-protoporphyrin IX 13-monomethyl ester <=> Divinylprotochlorophyllide. 13(1)-Oxo-magnesium-protoporphyrin IX 13-monomethyl ester + NADPH + H+ + Oxygen <=> Divinylprotochlorophyllide + NADP+ + 2 H2O (R06267, EC 1.14.13.81). Catalysed by magnesium-protoporphyrin IX monomethyl ester (oxidative) cyclase: Caur_2590.
- 13(1)-Oxo-magnesium-protoporphyrin IX 13-monomethyl ester <=> Divinylprotochlorophyllide. 13(1)-Oxo-magnesium-protoporphyrin IX 13-monomethyl ester + S-Adenosyl-L-methionine <=> Divinylprotochlorophyllide + 5'-Deoxyadenosine + L-Methionine (R06270, EC 1.21.98.3). Catalysed by anaerobic magnesium-protoporphyrin IX monomethyl ester cyclase: Caur_3676.
- 13(1)-Hydroxy-magnesium-protoporphyrin IX 13-monomethyl ester <=> 13(1)-Oxo-magnesium-protoporphyrin IX 13-monomethyl ester. 13(1)-Hydroxy-magnesium-protoporphyrin IX 13-monomethyl ester + S-Adenosyl-L-methionine <=> 13(1)-Oxo-magnesium-protoporphyrin IX 13-monomethyl ester + 5'-Deoxyadenosine + L-Methionine (R06269, EC 1.21.98.3). Catalysed by anaerobic magnesium-protoporphyrin IX monomethyl ester cyclase: Caur_3676.
- Magnesium protoporphyrin monomethyl ester <=> 13(1)-Hydroxy-magnesium-protoporphyrin IX 13-monomethyl ester. Magnesium protoporphyrin monomethyl ester + S-Adenosyl-L-methionine + H2O <=> 13(1)-Hydroxy-magnesium-protoporphyrin IX 13-monomethyl ester + 5'-Deoxyadenosine + L-Methionine (R06268, EC 1.21.98.3). Catalysed by anaerobic magnesium-protoporphyrin IX monomethyl ester cyclase: Caur_3676.
- Heme <=> Heme O. Heme + H2O + trans,trans-Farnesyl diphosphate <=> Heme O + Diphosphate (R07411, EC 2.5.1.141). Catalysed by heme o synthase: Caur_0029.
- Heme O <=> Heme A. Heme O + H2O + 2 Acceptor <=> Heme A + 2 Reduced acceptor (R07412, EC 1.17.99.9). Catalysed by heme a synthase: Caur_1010.
- Heme <=> Biliverdin-IX-delta. Heme + 3 Reduced acceptor + 3 Oxygen <=> Biliverdin-IX-delta + CO + Fe2+ + 3 Acceptor + 3 H2O (R11816, EC 1.14.99.58). Catalysed by heme oxygenase (biliverdin-IX-beta and delta-forming): Caur_1649.
- 3-Phospho-D-glycerate <=> 3-Phospho-D-glyceroyl phosphate. ATP + 3-Phospho-D-glycerate <=> ADP + 3-Phospho-D-glyceroyl phosphate (R01512, EC 2.7.2.3). Catalysed by phosphoglycerate kinase: Caur_2821.
- 3-Phospho-D-glycerate <=> 3-Phosphonooxypyruvate. 3-Phospho-D-glycerate + NAD+ <=> 3-Phosphonooxypyruvate + NADH + H+ (R01513, EC 1.1.1.95). Catalysed by D-3-phosphoglycerate dehydrogenase / 2-oxoglutarate reductase: Caur_0280.
- L-Serine <=> Pyruvate. L-Serine <=> Pyruvate + Ammonia (R00220, EC 4.3.1.19). Catalysed by threonine dehydratase: Caur_1249, Caur_2585, Caur_3892.
- L-Serine <=> O-Phospho-L-serine. O-Phospho-L-serine + H2O <=> L-Serine + Orthophosphate (R00582, EC 3.1.3.3). Catalysed by phosphoserine phosphatase: Caur_0633.
- O-Phospho-L-serine <=> 3-Phosphonooxypyruvate. O-Phospho-L-serine + 2-Oxoglutarate <=> 3-Phosphonooxypyruvate + L-Glutamate (R04173, EC 2.6.1.52). Catalysed by phosphoserine aminotransferase: Caur_0993.
- L-Cystathionine <=> L-Homocysteine. L-Cystathionine + H2O <=> L-Homocysteine + Ammonia + Pyruvate (R01286, EC 4.4.1.13). Catalysed by cysteine-S-conjugate beta-lyase: Caur_1646.
- L-Homocysteine <=> L-Methionine. 5-Methyltetrahydrofolate + L-Homocysteine <=> Tetrahydrofolate + L-Methionine (R00946, EC 2.1.1.13). Catalysed by 5-methyltetrahydrofolate--homocysteine methyltransferase: Caur_3914.
- 2-(2'-Methylthio)ethylmalic acid <=> 3-(2'-Methylthio)ethylmalic acid (R08620, EC 4.2.1.170). Catalysed by 3-isopropylmalate/(R)-2-methylmalate dehydratase large subunit: Caur_0168.
- 2-Oxo-5-methylthiopentanoic acid <=> Homomethionine. 2-Oxo-5-methylthiopentanoic acid + L-Amino acid <=> Homomethionine + 2-Oxo acid (R08622, EC 2.6.1.-). Catalysed by branched-chain amino acid aminotransferase: Caur_0488, Caur_1435.
- L-Homocysteine <=> L-Methionine. S-Methyl-L-methionine + L-Homocysteine <=> 2 L-Methionine (R11063, EC 2.1.1.10). Catalysed by homocysteine S-methyltransferase: Caur_3087.
- D-Glycerate <=> 2-Phospho-D-glycerate. D-Glycerate + ATP <=> 2-Phospho-D-glycerate + ADP (R08572, EC 2.7.1.165). Catalysed by glycerate 2-kinase: Caur_0619.
- 2-Phospho-D-glycerate <=> Phosphoenolpyruvate. 2-Phospho-D-glycerate <=> Phosphoenolpyruvate + H2O (R00658, EC 4.2.1.11). Catalysed by enolase 1/2/3: Caur_3808.
- 2-Phospho-D-glycerate <=> 3-Phospho-D-glycerate (R01518, EC 5.4.2.11, 5.4.2.12). Catalysed by 2,3-bisphosphoglycerate-dependent phosphoglycerate mutase: Caur_2937; 2,3-bisphosphoglycerate-independent phosphoglycerate mutase: Caur_1142.
- Ammonia <=> L-Glutamine. L-Glutamine + H2O <=> L-Glutamate + Ammonia (R00256, EC 3.5.1.2, 6.3.5.5). Catalysed by carbamoyl-phosphate synthase large subunit: Caur_1772; carbamoyl-phosphate synthase small subunit: Caur_0865; phosphoribosylformylglycinamidine synthase subunit PurQ / glutaminase: Caur_0744.
- L-Proline <=> (S)-1-Pyrroline-5-carboxylate. L-Proline + NAD+ <=> (S)-1-Pyrroline-5-carboxylate + NADH + H+ (R01248, EC 1.5.1.2). Catalysed by pyrroline-5-carboxylate reductase: Caur_2241.
- L-Proline <=> (S)-1-Pyrroline-5-carboxylate. L-Proline + NADP+ <=> (S)-1-Pyrroline-5-carboxylate + NADPH + H+ (R01251, EC 1.5.1.2). Catalysed by pyrroline-5-carboxylate reductase: Caur_2241.
- ATP + Glycerol <=> ADP + sn-Glycerol 3-phosphate (R00847, EC 2.7.1.30). Catalysed by glycerol kinase: Caur_3292, Caur_3818.
- Phosphatidylserine <=> Phosphatidylethanolamine. Phosphatidylserine <=> Phosphatidylethanolamine + CO2 (R02055, EC 4.1.1.65). Catalysed by phosphatidylserine decarboxylase: Caur_0923.
- Phosphatidate <=> CDP-diacylglycerol. CTP + Phosphatidate <=> Diphosphate + CDP-diacylglycerol (R01799, EC 2.7.7.41). Catalysed by phosphatidate cytidylyltransferase: Caur_3570.
- Phosphatidate <=> 1-Acyl-sn-glycerol 3-phosphate. Phosphatidate + CoA <=> 1-Acyl-sn-glycerol 3-phosphate + Acyl-CoA (R02241, EC 2.3.1.51). Catalysed by 1-acyl-sn-glycerol-3-phosphate acyltransferase: Caur_0036, Caur_3502.
- 1,2-Diacyl-sn-glycerol <=> Phosphatidate. ATP + 1,2-Diacyl-sn-glycerol <=> ADP + Phosphatidate (R02240, EC 2.7.1.107). Catalysed by diacylglycerol kinase (ATP): Caur_0632.
- Links 1,2-Diacyl-sn-glycerol and Sulfoquinovosyldiacylglycerol. UDP-6-sulfoquinovose + 1,2-Diacyl-sn-glycerol <=> Sulfoquinovosyldiacylglycerol + UDP (R06867). Catalysed by sulfoquinovosyltransferase: Caur_1522.
- ADP <=> ATP. ATP + NDP <=> ADP + Nucleoside triphosphate (R00331, EC 2.7.4.6). Catalysed by nucleoside-diphosphate kinase: Caur_0697.
- L-Glutamate 5-semialdehyde <=> L-Glutamyl 5-phosphate. L-Glutamate 5-semialdehyde + Orthophosphate + NADP+ <=> L-Glutamyl 5-phosphate + NADPH + H+ (R03313, EC 1.2.1.41). Catalysed by glutamate-5-semialdehyde dehydrogenase: Caur_1616.
- N-Acetyl-L-glutamate 5-semialdehyde <=> N-Acetyl-L-glutamate 5-phosphate. N-Acetyl-L-glutamate 5-semialdehyde + Orthophosphate + NADP+ <=> N-Acetyl-L-glutamate 5-phosphate + NADPH + H+ (R03443, EC 1.2.1.38). Catalysed by N-acetyl-gamma-glutamyl-phosphate reductase: Caur_3452.
- sn-Glycerol 3-phosphate <=> Glycerone phosphate. sn-Glycerol 3-phosphate + FAD <=> Glycerone phosphate + FADH2 (R00848, EC 1.1.5.3). Catalysed by glycerol-3-phosphate dehydrogenase: Caur_3291; glycerol-3-phosphate dehydrogenase subunit B: Caur_3290; glycerol-3-phosphate dehydrogenase subunit C: Caur_3289.
